One subsystem of AGORA2 Escherichia coli DEC7B, a genome-scale metabolic model of Escherichia coli DEC7B, version 2.01: 21 reactions and 27 genes.

- L-aspartate + H2O + O2 -> Hydrogen peroxide + Ammonium + Oxaloacetate in the cytosol. L-aspartate oxidase (EC 1.4.3.16), encoded by WP_001094484.1 or ECDEC7B_RS10880.
- L-aspartate + Fumarate -> H+ + Iminoaspartate + Succinate in the cytosol. L-aspartate oxidase (EC 1.4.3.16), no gene assigned.
- Dihydroxyacetone phosphate + Iminoaspartate -> 2 H2O + phosphate + quinolinate(2-) in the cytosol. quinolinate synthase (EC 4.1.99.-), encoded by 868166.3.787.peg.
- 2 H+ + 5-Phospho-alpha-D-ribose 1-diphosphate + quinolinate(2-) -> CO2 + Nicotinate D-ribonucleotide + Diphosphate in the cytosol. Nicotinate-Nucleotide Diphosphorylase (Carboxylating) (EC 2.4.2.19), encoded by 868166.3.88.peg.
- ATP + H+ + Nicotinate D-ribonucleotide -> Deamino-NAD+ + Diphosphate in the cytosol. Nicotinate-Nucleotide Adenylyltransferase (EC 2.7.7.1, 2.7.7.18), encoded by 868166.3.682.peg.
- ATP + Deamino-NAD+ + Ammonium -> AMP + H+ + NAD+ + Diphosphate in the cytosol. NAD synthase (nh3) (EC 6.3.1.5, 6.3.5.1), encoded by 868166.3.1876.peg.
- ATP + Deamino-NAD+ + L-glutamine + H2O -> AMP + L-glutamate + H+ + NAD+ + Diphosphate in the cytosol. NAD Synthase (Glutamine-Hydrolysing) (EC 6.3.5.1), encoded by WP_000970094.1.
- Deamino-NAD+ + H2O <-> AMP + 2 H+ + Nicotinate D-ribonucleotide in the cytosol. Deamino-NAD+ Nucleotidohydrolase (EC 3.6.1.9), encoded by WP_001351967.1.
- 5,6-Dimethylbenzimidazole + Nicotinate D-ribonucleotide -> N1-(5-Phospho-alpha-D-ribosyl)-5,6-dimethylbenzimidazole + H+ + Nicotinate in the cytosol. Nicotinate-nucleotide dimethylbenzimidazole phosphoribosyltransferase (EC 2.4.2.21), encoded by ECDEC7B_RS13670 or WP_001193794.1.
- H+ + Nicotinate + 5-Phospho-alpha-D-ribose 1-diphosphate -> Nicotinate D-ribonucleotide + Diphosphate in the cytosol. NAPRTase (EC 2.4.2.11), encoded by ECDEC7B_RS18710 or WP_001307697.1.
- H2O + Nicotinate D-ribonucleotide -> Nicotinate D-ribonucleoside + phosphate in the cytosol. Nicotinate D-Ribonucleotide Phosphohydrolase (EC 3.1.3.-, 3.1.3.5), encoded by ECDEC7B_RS21080.
- H+ + Nicotinate + alpha-D-Ribose 1-phosphate <-> Nicotinate D-ribonucleoside + phosphate in the cytosol. nucleotide phosphatase (EC 2.4.2.1), encoded by ECDEC7B_RS02095 or (WP_000084573.1 or WP_000224879.1).
- L-aspartate + O2 -> Hydrogen peroxide + H+ + Iminoaspartate in the cytosol. L-aspartate oxidase (EC 1.4.3.16), encoded by 868166.3.2772.peg.
- H2O + NAD+ -> AMP + 2 H+ + NMN in the cytosol. NAD diphosphatase (EC 3.6.1.22, 3.6.1.9), encoded by WP_001351967.1.
- ATP + H+ + NMN -> NAD+ + Diphosphate in the cytosol. nicotinamide-nucleotide adenylyltransferase (EC 2.7.7.1, 2.7.7.18), encoded by ECDEC7B_RS02065 or ECDEC7B_RS20420.
- ADP + H+ + NMN -> ATP + N-Ribosylnicotinamide in the cytosol. NMN phosphatase (EC 3.1.3.2), encoded by ECDEC7B_RS02065 or ECDEC7B_RS23510.
- phosphate + N-Ribosylnicotinamide <-> H+ + Nicotinamide + alpha-D-Ribose 1-phosphate in the cytosol. Purine-Nucleoside Phosphorylase (EC 2.4.2.-, 2.4.2.1), encoded by ECDEC7B_RS02095 or (WP_000224879.1 or WP_000084573.1).
- H2O + Nicotinamide -> Nicotinate + Ammonium in the cytosol. nicotinamidase (EC 3.5.1.19), encoded by ECDEC7B_RS14880.
- ATP + NAD+ -> ADP + H+ + NADP+ in the cytosol. NAD Kinase (EC 2.7.1.23), encoded by ECDEC7B_RS10695.
- dTTP + NAD+ -> dTDP + H+ + NADP+ in the cytosol. NAD kinase (dTTP) (EC 2.7.1.23), encoded by ECDEC7B_RS10695.
- NAD+ + NADPH <-> NADH + NADP+ in the cytosol. NAD(P) transhydrogenase (B-specific) (EC 1.6.1.1), encoded by (WP_001120810.1 or ECDEC7B_RS04150) or ECDEC7B_RS15665 or (WP_000014036.1 or ECDEC7B_RS15670).

Subsystem: NAD metabolism